Toluene degradation in Cyanobacterium aponinum (strain PCC 10605)
Subsystem of Path2Models BMID000000142832, a genome-scale metabolic model of Cyanobacterium aponinum (strain PCC 10605). It holds 2 reactions and 1 gene.
The model assigns no subsystems; reactions are grouped by the KEGG pathway of their KEGG reaction, so a group may be only a fragment of its pathway. Arrows are two-way because the pipeline did not curate directions.

1. dienelactone hydrolase (MNXR58015_i), EC 3.1.1.45
   H2O + 3-Chloro-2-methyldienelactone ⇌ H(+) + 3-chloro-2-methyl-maleylacetate  (intracellular)
   Genes: Cyan10605_0229

2. dienelactone hydrolase (MNXR10797_i), EC 3.1.1.-, 3.1.1.45
   H2O + 2-chloro-5-methyl-dienelactone ⇌ H(+) + 2-chloro-5-methyl-maleylacetate  (intracellular)
   Genes: Cyan10605_0229